Biotin metabolism in Mycobacterium tuberculosis (strain KZN 1435 / MDR)
Subsystem of Path2Models BMID000000140450, a genome-scale metabolic model of Mycobacterium tuberculosis (strain KZN 1435 / MDR). It holds 11 reactions and 15 genes.
The model assigns no subsystems; reactions are grouped by the KEGG pathway of their KEGG reaction, so a group may be only a fragment of its pathway. Arrows are two-way because the pipeline did not curate directions.

reaction | equation | compartment | EC | gene rule | PMID
MNXR48741_i: Biotinyl-5'-AMP:apo-[carboxylase] ligase (AMP-forming) | H(+) + AMP + Holo-[carboxylase] <=> biotinyl-5'-AMP + Apo-[carboxylase] | intracellular | 6.3.4.10, 6.3.4.11, 6.3.4.15, 6.3.4.9 | TBMG_03327 | -
MNXR934_i: biotin:CoA ligase (AMP-forming) | H(+) + ATP + biotin <=> diphosphate(3-) + biotinyl-5'-AMP | intracellular | 6.2.1.11, 6.3.4.10, 6.3.4.11, 6.3.4.15, 6.3.4.9 | TBMG_03327 | -
MNXR1141_i: 6-Carboxyhyxanoate:CoA ligase (AMP-forming) | diphosphate(3-) + AMP + pimeloyl-CoA(5-) <=> CoA + pimelate(2-) + ATP | intracellular | 6.2.1.14 | MetaCyc_GH8E_35_MONOMER | -
MNXR59220_i: dethiobiotin:sulfur sulfurtransferase | 2 H(+) + dethiobiotin(1-) + 2 S-adenosyl-L-methionine + 2 e(-) + a sulfur acceptor <=> biotin + 2 5'-deoxyadenosine + 2 L-methionine zwitterion | intracellular | 2.8.1.6 | TBMG_02404 | -
MNXR1455_i: 7,8-Diaminononanoate:carbon-dioxide cyclo-ligase | 3 H(+) + dethiobiotin(1-) + ADP + phosphate <=> 7,8-diaminononanoate cation + CO(2) + ATP | intracellular | 6.3.3.3 | TBMG_02408 or MetaCyc_GH8E_2492_MONOMER | -
MNXR733_i: 6-Carboxyhexanoyl-CoA:L-alanine C-carboxyhexanoyltransferase (decarboxylating) | H(+) + L-alanine zwitterion + pimeloyl-CoA(5-) <=> 8-amino-7-oxononanoic acid zwitterion + CoA + CO(2) | intracellular | 2.3.1.47 | TBMG_00031 or TBMG_02409 or MetaCyc_GH8E_35_MONOMER or MetaCyc_GH8E_2493_MONOMER | -
MNXR700_i: S-Adenosyl-L-methionine:8-amino-7-oxononanoate aminotransferase | 8-amino-7-oxononanoic acid zwitterion + S-adenosyl-L-methionine <=> 7,8-diaminononanoate cation + S-adenosyl-4-methylthio-2-oxobutanoate | intracellular | 2.6.1.62 | TBMG_02410 or MetaCyc_GH8E_2494_MONOMER | -
MNXR61376_i: RXN-11484.c | 8-amino-7-oxononanoic acid zwitterion + CO(2) + holo-[acyl-carrier protein] <=> Pimelyl-[acyl-carrier protein] + L-alanine zwitterion | intracellular | 2.3.1.47 | TBMG_00031 or TBMG_02409 | -
MNXR59728_i: R04869 | 2 H2O + Holo-[carboxylase] <=> Biocytin + 2 a peptide | intracellular | 3.4.-.- | TBMG_01438 | -
MNXR61368_i: 3-hydroxyglutaryl-[acp]-methyl-ester:NADP+ oxidoreductase | H(+) + NADPH + 3-Ketoglutaryl-[acp] methyl ester <=> NADP(+) + 3-Hydroxyglutaryl-[acp] methyl ester | intracellular | 1.1.1.100 | TBMG_00244 or TBMG_02628 or TBMG_03547 or TBMG_03598 | -
MNXR61372_i: 3-hydroxypimeloyl-[acp]-methyl-ester:NADP+ oxidoreductase | H(+) + NADPH + 3-Ketopimeloyl-[acp] methyl ester <=> NADP(+) + 3-Hydroxypimeloyl-[acp] methyl ester | intracellular | 1.1.1.100 | TBMG_00244 or TBMG_02628 or TBMG_03547 or TBMG_03598 | -

Genes: TBMG_03327, TBMG_02404, TBMG_02408, MetaCyc_GH8E_2492_MONOMER, TBMG_02410, MetaCyc_GH8E_2494_MONOMER, TBMG_01438, TBMG_00031, TBMG_02409, MetaCyc_GH8E_35_MONOMER, MetaCyc_GH8E_2493_MONOMER, TBMG_00244, TBMG_02628, TBMG_03547, TBMG_03598